Pathway: Biosynthesis of amino acids - Acinetobacter larvae
KEGG pathway ala01230
Organism: Acinetobacter larvae (Prokaryotes > Bacteria > other Gammaproteobacteria > Acinetobacter)
Genes are placed on KEGG's reference pathway by orthology. The organism may not use every step.
Class: Pathway map

## Valine/isoleucine biosynthesis, pyruvate => valine / 2-oxobutanoate => isoleucine (module M00019, complete in this genome)
Step 1: Pyruvate => (S)-2-Acetolactate. (S)-2-Acetolactate + CO2 <=> 2 Pyruvate (R00226, EC 2.2.1.6). Catalysed by acetolactate synthase I/II/III large subunit: BFG52_11165, BFG52_13200; acetolactate synthase I/III small subunit: BFG52_13195.
Step 2: (S)-2-Acetolactate <=> 3-Hydroxy-3-methyl-2-oxobutanoic acid (R05071, EC 1.1.1.86). Catalysed by ketol-acid reductoisomerase: BFG52_13190.
Step 3: 3-Hydroxy-3-methyl-2-oxobutanoic acid => (R)-2,3-Dihydroxy-3-methylbutanoate. (R)-2,3-Dihydroxy-3-methylbutanoate + NADP+ <=> 3-Hydroxy-3-methyl-2-oxobutanoic acid + NADPH + H+ (R04440, EC 1.1.1.86). Catalysed by ketol-acid reductoisomerase: BFG52_13190.
Alternative to steps 2-3: (S)-2-Acetolactate => (R)-2,3-Dihydroxy-3-methylbutanoate. (R)-2,3-Dihydroxy-3-methylbutanoate + NADP+ <=> (S)-2-Acetolactate + NADPH + H+ (R04439, EC 1.1.1.86). Catalysed by ketol-acid reductoisomerase: BFG52_13190.
Step 4: (R)-2,3-Dihydroxy-3-methylbutanoate => 3-Methyl-2-oxobutanoic acid. (R)-2,3-Dihydroxy-3-methylbutanoate <=> 3-Methyl-2-oxobutanoic acid + H2O (R04441, EC 4.2.1.9). Catalysed by dihydroxy-acid dehydratase: BFG52_00175.
Step 5: 3-Methyl-2-oxobutanoic acid <=> L-Valine. L-Valine + 2-Oxoglutarate <=> 3-Methyl-2-oxobutanoic acid + L-Glutamate (R01214, EC 2.6.1.42). Catalysed by branched-chain amino acid aminotransferase: BFG52_03215.
Step 6: New starting compound: 2-Oxobutanoate => (S)-2-Aceto-2-hydroxybutanoate. Pyruvate + 2-Oxobutanoate <=> (S)-2-Aceto-2-hydroxybutanoate + CO2 (R08648, EC 2.2.1.6). Catalysed by acetolactate synthase I/II/III large subunit: BFG52_11165, BFG52_13200; acetolactate synthase I/III small subunit: BFG52_13195.
Step 7: (S)-2-Aceto-2-hydroxybutanoate <=> (R)-3-Hydroxy-3-methyl-2-oxopentanoate (R05069, EC 1.1.1.86). Catalysed by ketol-acid reductoisomerase: BFG52_13190.
Step 8: (R)-3-Hydroxy-3-methyl-2-oxopentanoate => (R)-2,3-Dihydroxy-3-methylpentanoate. (R)-2,3-Dihydroxy-3-methylpentanoate + NADP+ <=> (R)-3-Hydroxy-3-methyl-2-oxopentanoate + NADPH + H+ (R05068, EC 1.1.1.86). Catalysed by ketol-acid reductoisomerase: BFG52_13190.
Step 9: (R)-2,3-Dihydroxy-3-methylpentanoate => (S)-3-Methyl-2-oxopentanoic acid. (R)-2,3-Dihydroxy-3-methylpentanoate <=> (S)-3-Methyl-2-oxopentanoic acid + H2O (R05070, EC 4.2.1.9). Catalysed by dihydroxy-acid dehydratase: BFG52_00175.
Step 10: (S)-3-Methyl-2-oxopentanoic acid <=> L-Isoleucine. L-Isoleucine + 2-Oxoglutarate <=> (S)-3-Methyl-2-oxopentanoic acid + L-Glutamate (R02199, EC 2.6.1.42). Catalysed by branched-chain amino acid aminotransferase: BFG52_03215.

## Lysine biosynthesis, succinyl-DAP pathway, aspartate => lysine (module M00016, complete in this genome)
Step 1: L-Aspartate => 4-Phospho-L-aspartate. ATP + L-Aspartate <=> ADP + 4-Phospho-L-aspartate (R00480, EC 2.7.2.4). Catalysed by aspartate kinase: BFG52_11500.
Step 2: 4-Phospho-L-aspartate => L-Aspartate 4-semialdehyde. L-Aspartate 4-semialdehyde + Orthophosphate + NADP+ <=> 4-Phospho-L-aspartate + NADPH + H+ (R02291, EC 1.2.1.11). Catalysed by aspartate-semialdehyde dehydrogenase: BFG52_01805.
Step 3: L-Aspartate 4-semialdehyde => (2S,4S)-4-Hydroxy-2,3,4,5-tetrahydrodipicolinate. L-Aspartate 4-semialdehyde + Pyruvate <=> (2S,4S)-4-Hydroxy-2,3,4,5-tetrahydrodipicolinate + H2O (R10147, EC 4.3.3.7). Catalysed by 4-hydroxy-tetrahydrodipicolinate synthase: BFG52_15835, BFG52_16180.
Step 4: (2S,4S)-4-Hydroxy-2,3,4,5-tetrahydrodipicolinate => 2,3,4,5-Tetrahydrodipicolinate. 2,3,4,5-Tetrahydrodipicolinate + NAD+ + H2O <=> (2S,4S)-4-Hydroxy-2,3,4,5-tetrahydrodipicolinate + NADH + H+ (R04198, EC 1.17.1.8). Catalysed by 4-hydroxy-tetrahydrodipicolinate reductase: BFG52_00235. Alternatively: 2,3,4,5-Tetrahydrodipicolinate + NADP+ + H2O <=> (2S,4S)-4-Hydroxy-2,3,4,5-tetrahydrodipicolinate + NADPH + H+ (R04199, EC 1.17.1.8). Catalysed by 4-hydroxy-tetrahydrodipicolinate reductase: BFG52_00235.
Step 5: 2,3,4,5-Tetrahydrodipicolinate => N-Succinyl-2-L-amino-6-oxoheptanedioate. Succinyl-CoA + 2,3,4,5-Tetrahydrodipicolinate + H2O <=> CoA + N-Succinyl-2-L-amino-6-oxoheptanedioate (R04365, EC 2.3.1.117). Catalysed by 2,3,4,5-tetrahydropyridine-2,6-dicarboxylate N-succinyltransferase: BFG52_04440.
Step 6: N-Succinyl-2-L-amino-6-oxoheptanedioate => N-Succinyl-LL-2,6-diaminoheptanedioate. N-Succinyl-LL-2,6-diaminoheptanedioate + 2-Oxoglutarate <=> N-Succinyl-2-L-amino-6-oxoheptanedioate + L-Glutamate (R04475, EC 2.6.1.17). Catalysed by acetylornithine/N-succinyldiaminopimelate aminotransferase: BFG52_11850, BFG52_16295; N-succinyldiaminopimelate aminotransferase: BFG52_08845.
Step 7: N-Succinyl-LL-2,6-diaminoheptanedioate => LL-2,6-Diaminoheptanedioate. N-Succinyl-LL-2,6-diaminoheptanedioate + H2O <=> Succinate + LL-2,6-Diaminoheptanedioate (R02734, EC 3.5.1.18). Catalysed by succinyl-diaminopimelate desuccinylase: BFG52_02860.
Step 8: LL-2,6-Diaminoheptanedioate <=> meso-2,6-Diaminoheptanedioate (R02735, EC 5.1.1.7). Catalysed by diaminopimelate epimerase: BFG52_12105.
Step 9: meso-2,6-Diaminoheptanedioate => L-Lysine. meso-2,6-Diaminoheptanedioate <=> L-Lysine + CO2 (R00451, EC 4.1.1.20). Catalysed by diaminopimelate decarboxylase: BFG52_12110.

## Histidine biosynthesis, PRPP => histidine (module M00026, complete in this genome)
Step 1: 5-Phospho-alpha-D-ribose 1-diphosphate => 1-(5-Phospho-D-ribosyl)-ATP. 1-(5-Phospho-D-ribosyl)-ATP + Diphosphate <=> ATP + 5-Phospho-alpha-D-ribose 1-diphosphate (R01071, EC 2.4.2.17). Catalysed by ATP phosphoribosyltransferase: BFG52_14110; ATP phosphoribosyltransferase regulatory subunit: BFG52_12045.
Step 2: 1-(5-Phospho-D-ribosyl)-ATP => Phosphoribosyl-AMP. 1-(5-Phospho-D-ribosyl)-ATP + H2O <=> Phosphoribosyl-AMP + Diphosphate (R04035, EC 3.6.1.31). Catalysed by phosphoribosyl-AMP cyclohydrolase / phosphoribosyl-ATP pyrophosphohydrolase: BFG52_14005.
Step 3: Phosphoribosyl-AMP => 5-(5-Phospho-D-ribosylaminoformimino)-1-(5-phosphoribosyl)-imidazole-4-carboxamide. Phosphoribosyl-AMP + H2O <=> 5-(5-Phospho-D-ribosylaminoformimino)-1-(5-phosphoribosyl)-imidazole-4-carboxamide (R04037, EC 3.5.4.19). Catalysed by phosphoribosyl-AMP cyclohydrolase / phosphoribosyl-ATP pyrophosphohydrolase: BFG52_14005.
Step 4: 5-(5-Phospho-D-ribosylaminoformimino)-1-(5-phosphoribosyl)-imidazole-4-carboxamide <=> N-(5'-Phospho-D-1'-ribulosylformimino)-5-amino-1-(5''-phospho-D-ribosyl)-4-imidazolecarboxamide (R04640, EC 5.3.1.16). Catalysed by phosphoribosylformimino-5-aminoimidazole carboxamide ribotide isomerase: BFG52_01340.
Step 5: N-(5'-Phospho-D-1'-ribulosylformimino)-5-amino-1-(5''-phospho-D-ribosyl)-4-imidazolecarboxamide => D-erythro-1-(Imidazol-4-yl)glycerol 3-phosphate. N-(5'-Phospho-D-1'-ribulosylformimino)-5-amino-1-(5''-phospho-D-ribosyl)-4-imidazolecarboxamide + L-Glutamine <=> D-erythro-1-(Imidazol-4-yl)glycerol 3-phosphate + 1-(5'-Phosphoribosyl)-5-amino-4-imidazolecarboxamide + L-Glutamate (R04558, EC 4.3.2.10). Catalysed by imidazole glycerol-phosphate synthase subunit HisF: BFG52_01325; imidazole glycerol-phosphate synthase subunit HisH: BFG52_01360.
Step 6: D-erythro-1-(Imidazol-4-yl)glycerol 3-phosphate => 3-(Imidazol-4-yl)-2-oxopropyl phosphate. D-erythro-1-(Imidazol-4-yl)glycerol 3-phosphate <=> 3-(Imidazol-4-yl)-2-oxopropyl phosphate + H2O (R03457, EC 4.2.1.19). Catalysed by imidazoleglycerol-phosphate dehydratase: BFG52_01365.
Step 7: 3-(Imidazol-4-yl)-2-oxopropyl phosphate => L-Histidinol phosphate. L-Histidinol phosphate + 2-Oxoglutarate <=> 3-(Imidazol-4-yl)-2-oxopropyl phosphate + L-Glutamate (R03243, EC 2.6.1.9). Catalysed by histidinol-phosphate aminotransferase: BFG52_14100.
Step 8: L-Histidinol phosphate => L-Histidinol. L-Histidinol phosphate + H2O <=> L-Histidinol + Orthophosphate (R03013, EC 3.1.3.15). Catalysed by histidinol-phosphatase: BFG52_13845.
Step 9: L-Histidinol => L-Histidinal. L-Histidinol + NAD+ <=> L-Histidinal + NADH + H+ (R03012, EC 1.1.1.23). Catalysed by histidinol dehydrogenase: BFG52_14105.
Step 10: L-Histidinal => L-Histidine. L-Histidinal + H2O + NAD+ <=> L-Histidine + NADH + H+ (R01163, EC 1.1.1.23). Catalysed by histidinol dehydrogenase: BFG52_14105.

## Shikimate pathway, phosphoenolpyruvate + erythrose-4P => chorismate (module M00022, complete in this genome)
Step 1: Phosphoenolpyruvate + D-Erythrose 4-phosphate => 2-Dehydro-3-deoxy-D-arabino-heptonate 7-phosphate. Phosphoenolpyruvate + D-Erythrose 4-phosphate + H2O <=> 2-Dehydro-3-deoxy-D-arabino-heptonate 7-phosphate + Orthophosphate (R01826, EC 2.5.1.54). Catalysed by 3-deoxy-7-phosphoheptulonate synthase: BFG52_08310, BFG52_08770.
Step 2: 2-Dehydro-3-deoxy-D-arabino-heptonate 7-phosphate => 3-Dehydroquinate. 2-Dehydro-3-deoxy-D-arabino-heptonate 7-phosphate <=> 3-Dehydroquinate + Orthophosphate (R03083, EC 4.2.3.4). Catalysed by 3-dehydroquinate synthase: BFG52_14500.
Step 3: 3-Dehydroquinate => 3-Dehydroshikimate. 3-Dehydroquinate <=> 3-Dehydroshikimate + H2O (R03084, EC 4.2.1.10). Catalysed by 3-dehydroquinate dehydratase II: BFG52_10130.
Step 4: 3-Dehydroshikimate => Shikimate. Shikimate + NADP+ <=> 3-Dehydroshikimate + NADPH + H+ (R02413, EC 1.1.1.25). Catalysed by shikimate dehydrogenase: BFG52_01900.
Step 5: Shikimate => Shikimate 3-phosphate. ATP + Shikimate <=> ADP + Shikimate 3-phosphate (R02412, EC 2.7.1.71). Catalysed by shikimate kinase: aroK (BFG52_14505).
Step 6: Shikimate 3-phosphate => 5-O-(1-Carboxyvinyl)-3-phosphoshikimate. Phosphoenolpyruvate + Shikimate 3-phosphate <=> Orthophosphate + 5-O-(1-Carboxyvinyl)-3-phosphoshikimate (R03460, EC 2.5.1.19). Catalysed by cyclohexadieny/prephenate dehydrogenase / 3-phosphoshikimate 1-carboxyvinyltransferase: BFG52_10305.
Step 7: 5-O-(1-Carboxyvinyl)-3-phosphoshikimate => Chorismate. 5-O-(1-Carboxyvinyl)-3-phosphoshikimate <=> Chorismate + Orthophosphate (R01714, EC 4.2.3.5). Catalysed by chorismate synthase: BFG52_06845.

## Tryptophan biosynthesis, chorismate => tryptophan (module M00023, complete in this genome)
Step 1: Chorismate => Anthranilate. Chorismate + Ammonia <=> Anthranilate + Pyruvate + H2O (R00985, EC 4.1.3.27). Catalysed by anthranilate synthase component I: BFG52_15090; anthranilate synthase component II: BFG52_10945. Alternatively: Chorismate + L-Glutamine <=> Anthranilate + Pyruvate + L-Glutamate (R00986, EC 4.1.3.27). Catalysed by anthranilate synthase component I: BFG52_15090; anthranilate synthase component II: BFG52_10945.
Step 2: Anthranilate => N-(5-Phospho-D-ribosyl)anthranilate. N-(5-Phospho-D-ribosyl)anthranilate + Diphosphate <=> Anthranilate + 5-Phospho-alpha-D-ribose 1-diphosphate (R01073, EC 2.4.2.18). Catalysed by anthranilate phosphoribosyltransferase: BFG52_10940.
Step 3: N-(5-Phospho-D-ribosyl)anthranilate <=> 1-(2-Carboxyphenylamino)-1-deoxy-D-ribulose 5-phosphate (R03509, EC 5.3.1.24). Catalysed by phosphoribosylanthranilate isomerase: BFG52_03385.
Step 4: 1-(2-Carboxyphenylamino)-1-deoxy-D-ribulose 5-phosphate => Indoleglycerol phosphate. 1-(2-Carboxyphenylamino)-1-deoxy-D-ribulose 5-phosphate <=> Indoleglycerol phosphate + CO2 + H2O (R03508, EC 4.1.1.48). Catalysed by indole-3-glycerol phosphate synthase: BFG52_10935.
Step 5: Indoleglycerol phosphate => L-Tryptophan. L-Serine + Indoleglycerol phosphate <=> L-Tryptophan + D-Glyceraldehyde 3-phosphate + H2O (R02722, EC 4.2.1.20). Catalysed by tryptophan synthase alpha chain: BFG52_07120, BFG52_13290; tryptophan synthase beta chain: BFG52_03390, BFG52_07115.

## Threonine biosynthesis, aspartate => homoserine => threonine (module M00018, complete in this genome)
Step 1: L-Aspartate => 4-Phospho-L-aspartate. Reaction R00480 (BFG52_11500), as in step 1 of module M00016.
Step 2: 4-Phospho-L-aspartate => L-Aspartate 4-semialdehyde. Reaction R02291 (BFG52_01805), as in step 2 of module M00016.
Step 3: L-Aspartate 4-semialdehyde => L-Homoserine. L-Homoserine + NAD+ <=> L-Aspartate 4-semialdehyde + NADH + H+ (R01773, EC 1.1.1.3). Catalysed by homoserine dehydrogenase: BFG52_15245. Alternatively: L-Homoserine + NADP+ <=> L-Aspartate 4-semialdehyde + NADPH + H+ (R01775, EC 1.1.1.3). Catalysed by homoserine dehydrogenase: BFG52_15245.
Step 4: L-Homoserine => O-Phospho-L-homoserine. ATP + L-Homoserine <=> ADP + O-Phospho-L-homoserine (R01771, EC 2.7.1.39). Catalysed by homoserine kinase type II: BFG52_01330.
Step 5: O-Phospho-L-homoserine => L-Threonine. O-Phospho-L-homoserine + H2O <=> L-Threonine + Orthophosphate (R01466, EC 4.2.3.1). Catalysed by threonine synthase: BFG52_15250.

## Ornithine biosynthesis, glutamate => ornithine (module M00028, complete in this genome)
Step 1: L-Glutamate => N-Acetyl-L-glutamate. Acetyl-CoA + L-Glutamate <=> CoA + N-Acetyl-L-glutamate (R00259, EC 2.3.1.1). Catalysed by glutamate N-acetyltransferase / amino-acid N-acetyltransferase: BFG52_13475; amino-acid N-acetyltransferase: BFG52_00435.
Step 2: N-Acetyl-L-glutamate => N-Acetyl-L-glutamate 5-phosphate. ATP + N-Acetyl-L-glutamate <=> ADP + N-Acetyl-L-glutamate 5-phosphate (R02649, EC 2.7.2.8). Catalysed by acetylglutamate kinase: BFG52_12510.
Step 3: N-Acetyl-L-glutamate 5-phosphate => N-Acetyl-L-glutamate 5-semialdehyde. N-Acetyl-L-glutamate 5-semialdehyde + Orthophosphate + NADP+ <=> N-Acetyl-L-glutamate 5-phosphate + NADPH + H+ (R03443, EC 1.2.1.38). Catalysed by N-acetyl-gamma-glutamyl-phosphate reductase: BFG52_10090.
Step 4: N-Acetyl-L-glutamate 5-semialdehyde => N-Acetylornithine. N-Acetylornithine + 2-Oxoglutarate <=> N-Acetyl-L-glutamate 5-semialdehyde + L-Glutamate (R02283, EC 2.6.1.11). Catalysed by acetylornithine/N-succinyldiaminopimelate aminotransferase: BFG52_11850, BFG52_16295.
Step 5: N-Acetylornithine => L-Ornithine. N-Acetylornithine + L-Glutamate <=> L-Ornithine + N-Acetyl-L-glutamate (R02282, EC 2.3.1.35). Catalysed by glutamate N-acetyltransferase / amino-acid N-acetyltransferase: BFG52_13475.

## Pentose phosphate pathway, non-oxidative phase, fructose-6P => ribose-5P (module M00007, complete in this genome)
Step 1: D-Fructose 6-phosphate + D-Glyceraldehyde 3-phosphate <=> D-Erythrose 4-phosphate + D-Xylulose 5-phosphate (R01067, EC 2.2.1.1). Catalysed by transketolase: BFG52_08555.
Step 2: D-Erythrose 4-phosphate + D-Fructose 6-phosphate <=> Sedoheptulose 7-phosphate + D-Glyceraldehyde 3-phosphate. Sedoheptulose 7-phosphate + D-Glyceraldehyde 3-phosphate <=> D-Erythrose 4-phosphate + D-Fructose 6-phosphate (R08575, EC 2.2.1.2). Catalysed by transaldolase: BFG52_06300.
Step 3: Sedoheptulose 7-phosphate + D-Glyceraldehyde 3-phosphate <=> D-Ribose 5-phosphate + D-Xylulose 5-phosphate (R01641, EC 2.2.1.1). Catalysed by transketolase: BFG52_08555.
Step 4: D-Xylulose 5-phosphate <=> D-Ribulose 5-phosphate. D-Ribulose 5-phosphate <=> D-Xylulose 5-phosphate (R01529, EC 5.1.3.1). Catalysed by ribulose-phosphate 3-epimerase: BFG52_02540.
Step 5: D-Ribulose 5-phosphate <=> D-Ribose 5-phosphate. D-Ribose 5-phosphate <=> D-Ribulose 5-phosphate (R01056, EC 5.3.1.6). Catalysed by ribose 5-phosphate isomerase A: BFG52_09310.

## Serine biosynthesis, glycerate-3P => serine (module M00020, complete in this genome)
Step 1: 3-Phospho-D-glycerate <=> 3-Phosphonooxypyruvate. 3-Phospho-D-glycerate + NAD+ <=> 3-Phosphonooxypyruvate + NADH + H+ (R01513, EC 1.1.1.95). Catalysed by D-3-phosphoglycerate dehydrogenase / 2-oxoglutarate reductase: BFG52_01520.
Step 2: 3-Phosphonooxypyruvate <=> O-Phospho-L-serine. O-Phospho-L-serine + 2-Oxoglutarate <=> 3-Phosphonooxypyruvate + L-Glutamate (R04173, EC 2.6.1.52). Catalysed by phosphoserine aminotransferase: BFG52_12050.
Step 3: O-Phospho-L-serine => L-Serine. O-Phospho-L-serine + H2O <=> L-Serine + Orthophosphate (R00582, EC 3.1.3.3). Catalysed by phosphoserine phosphatase: BFG52_15880.

## Phenylalanine biosynthesis, chorismate => phenylpyruvate => phenylalanine (module M00024, complete in this genome)
Step 1: Chorismate <=> Prephenate (R01715, EC 5.4.99.5). Catalysed by chorismate mutase / prephenate dehydratase: BFG52_10310.
Step 2: Prephenate => Phenylpyruvate. Prephenate <=> Phenylpyruvate + H2O + CO2 (R01373, EC 4.2.1.51). Catalysed by chorismate mutase / prephenate dehydratase: BFG52_10310.
Step 3: Phenylpyruvate => L-Phenylalanine. L-Phenylalanine + 2-Oxoglutarate <=> Phenylpyruvate + L-Glutamate (R00694, EC 2.6.1.1, 2.6.1.57, 2.6.1.9). Catalysed by aspartate aminotransferase: BFG52_09940; histidinol-phosphate aminotransferase: BFG52_14100; aromatic-amino-acid transaminase: BFG52_16080.

## Tyrosine biosynthesis, chorismate => arogenate => tyrosine (module M00040, complete in this genome)
Step 1: Chorismate => Prephenate. Reaction R01715 (BFG52_10310), as in step 1 of module M00024.
Step 2: Prephenate => L-Arogenate. Oxaloacetate + L-Arogenate <=> L-Aspartate + Prephenate (R01731, EC 2.6.1.57). Catalysed by aromatic-amino-acid transaminase: BFG52_16080.
Step 3: L-Arogenate => L-Tyrosine. L-Arogenate + NAD+ <=> L-Tyrosine + CO2 + NADH + H+ (R00732, EC 1.3.1.43). Catalysed by cyclohexadieny/prephenate dehydrogenase / 3-phosphoshikimate 1-carboxyvinyltransferase: BFG52_10305.

## Citrate cycle, first carbon oxidation, oxaloacetate => 2-oxoglutarate (module M00010, complete in this genome)
Step 1: Oxaloacetate + Acetyl-CoA => Citrate. Citrate + CoA <=> Acetyl-CoA + H2O + Oxaloacetate (R00351, EC 2.3.3.1, 2.3.3.5). Catalysed by citrate synthase: BFG52_05100; 2-methylcitrate synthase: BFG52_10050.
Step 2: Citrate => Isocitrate. Citrate <=> cis-Aconitate + H2O (R01325, EC 4.2.1.3). Catalysed by aconitate hydratase 2 / 2-methylisocitrate dehydratase: BFG52_09345; aconitate hydratase A / 2-methylisocitrate dehydratase: BFG52_13740. Then: Isocitrate <=> cis-Aconitate + H2O (R01900, EC 4.2.1.3). Catalysed by aconitate hydratase 2 / 2-methylisocitrate dehydratase: BFG52_09345; aconitate hydratase A / 2-methylisocitrate dehydratase: BFG52_13740. Alternatively: Citrate <=> Isocitrate (R01324, EC 4.2.1.3). Catalysed by aconitate hydratase 2 / 2-methylisocitrate dehydratase: BFG52_09345; aconitate hydratase A / 2-methylisocitrate dehydratase: BFG52_13740.
Step 3: Isocitrate => 2-Oxoglutarate. Isocitrate + NADP+ <=> Oxalosuccinate + NADPH + H+ (R01899, EC 1.1.1.42). Catalysed by isocitrate dehydrogenase: BFG52_09600, BFG52_10860. Then: Oxalosuccinate <=> 2-Oxoglutarate + CO2 (R00268, EC 1.1.1.42). Catalysed by isocitrate dehydrogenase: BFG52_09600, BFG52_10860. Alternatively: Isocitrate + NADP+ <=> 2-Oxoglutarate + CO2 + NADPH + H+ (R00267, EC 1.1.1.42). Catalysed by isocitrate dehydrogenase: BFG52_09600, BFG52_10860.

## Proline biosynthesis, glutamate => proline (module M00015, complete in this genome)
Step 1: L-Glutamate => L-Glutamyl 5-phosphate. ATP + L-Glutamate <=> ADP + L-Glutamyl 5-phosphate (R00239, EC 2.7.2.11). Catalysed by glutamate 5-kinase: BFG52_09525.
Step 2: L-Glutamyl 5-phosphate => L-Glutamate 5-semialdehyde. L-Glutamate 5-semialdehyde + Orthophosphate + NADP+ <=> L-Glutamyl 5-phosphate + NADPH + H+ (R03313, EC 1.2.1.41). Catalysed by glutamate-5-semialdehyde dehydrogenase: BFG52_13800.
Step 3: L-Glutamate 5-semialdehyde => (S)-1-Pyrroline-5-carboxylate. L-Glutamate 5-semialdehyde <=> (S)-1-Pyrroline-5-carboxylate + H2O (R03314). Non-enzymatic.
Step 4: (S)-1-Pyrroline-5-carboxylate => L-Proline. L-Proline + NADP+ <=> (S)-1-Pyrroline-5-carboxylate + NADPH + H+ (R01251, EC 1.5.1.2). Catalysed by pyrroline-5-carboxylate reductase: BFG52_12835.

## Arginine biosynthesis, ornithine => arginine (module M00844, complete in this genome)
Step 1: Carbamoyl phosphate + L-Ornithine => L-Citrulline. Carbamoyl phosphate + L-Ornithine <=> Orthophosphate + L-Citrulline (R01398, EC 2.1.3.3). Catalysed by ornithine carbamoyltransferase: BFG52_10065.
Step 2: L-Citrulline + L-Aspartate => N-(L-Arginino)succinate. ATP + L-Citrulline + L-Aspartate <=> AMP + Diphosphate + N-(L-Arginino)succinate (R01954, EC 6.3.4.5). Catalysed by argininosuccinate synthase: BFG52_12280.
Step 3: N-(L-Arginino)succinate => L-Arginine + Fumarate. N-(L-Arginino)succinate <=> Fumarate + L-Arginine (R01086, EC 4.3.2.1). Catalysed by argininosuccinate lyase: BFG52_15165.

## Cysteine biosynthesis, serine => cysteine (module M00021, complete in this genome)
Step 1: L-Serine => O-Acetyl-L-serine. L-Serine + Acetyl-CoA <=> O-Acetyl-L-serine + CoA (R00586, EC 2.3.1.30). Catalysed by serine O-acetyltransferase: BFG52_08325, BFG52_08425, BFG52_08905.
Step 2: O-Acetyl-L-serine + Hydrogen sulfide => L-Cysteine. O-Acetyl-L-serine + Hydrogen sulfide <=> L-Cysteine + Acetate (R00897, EC 2.5.1.47). Catalysed by cysteine synthase: BFG52_08600.

## Methionine biosynthesis, aspartate => homoserine => methionine (module M00017, partly present)
Step 1: L-Aspartate => 4-Phospho-L-aspartate. Reaction R00480 (BFG52_11500), as in step 1 of module M00016.
Step 2: 4-Phospho-L-aspartate => L-Aspartate 4-semialdehyde. Reaction R02291 (BFG52_01805), as in step 2 of module M00016.
Step 3: L-Aspartate 4-semialdehyde => L-Homoserine. Reaction R01773 (BFG52_15245), as in step 3 of module M00018. Alternatively: Reaction R01775 (BFG52_15245), as in step 3 of module M00018.
Step 4: L-Homoserine => O-Succinyl-L-homoserine. Succinyl-CoA + L-Homoserine <=> CoA + O-Succinyl-L-homoserine (R01777, EC 2.3.1.46). Catalysed by homoserine O-acetyltransferase/O-succinyltransferase: BFG52_00075, BFG52_14325.
Step 5: O-Succinyl-L-homoserine => L-Cystathionine. Reaction R03260. No gene is listed for this step.
Step 6: From the product of step 3: L-Homoserine => O-Phospho-L-homoserine. Reaction R01771 (BFG52_01330), as in step 4 of module M00018.
Step 7: O-Phospho-L-homoserine => L-Cystathionine. Reaction R13363. No gene is listed for this step.
Step 8: L-Cystathionine => L-Homocysteine. L-Cystathionine + H2O <=> L-Homocysteine + Ammonia + Pyruvate (R01286, EC 4.4.1.13). Catalysed by cysteine-S-conjugate beta-lyase: BFG52_02060.
Step 9: L-Homocysteine => L-Methionine. 5-Methyltetrahydrofolate + L-Homocysteine <=> Tetrahydrofolate + L-Methionine (R00946, EC 2.1.1.13). Catalysed by 5-methyltetrahydrofolate--homocysteine methyltransferase: BFG52_03595. Alternatively: 5-Methyltetrahydropteroyltri-L-glutamate + L-Homocysteine <=> Tetrahydropteroyltri-L-glutamate + L-Methionine (R04405, EC 2.1.1.14). Catalysed by 5-methyltetrahydropteroyltriglutamate--homocysteine methyltransferase: BFG52_09185, BFG52_12630.

## Glycolysis, core module involving three-carbon compounds (module M00002, partly present)
Step 1: Glycerone phosphate <=> D-Glyceraldehyde 3-phosphate. D-Glyceraldehyde 3-phosphate <=> Glycerone phosphate (R01015, EC 5.3.1.1). Catalysed by triosephosphate isomerase (TIM): BFG52_01015.
Step 2: D-Glyceraldehyde 3-phosphate <=> 3-Phospho-D-glyceroyl phosphate. D-Glyceraldehyde 3-phosphate + Orthophosphate + NAD+ <=> 3-Phospho-D-glyceroyl phosphate + NADH + H+ (R01061, EC 1.2.1.12). Catalysed by glyceraldehyde 3-phosphate dehydrogenase (phosphorylating): BFG52_05375, BFG52_09915.
Step 3: 3-Phospho-D-glyceroyl phosphate <=> 3-Phospho-D-glycerate. ATP + 3-Phospho-D-glycerate <=> ADP + 3-Phospho-D-glyceroyl phosphate (R01512, EC 2.7.2.3). Catalysed by phosphoglycerate kinase: BFG52_06385.
Step 4: 3-Phospho-D-glycerate <=> 2-Phospho-D-glycerate. 2-Phospho-D-glycerate <=> 3-Phospho-D-glycerate (R01518, EC 5.4.2.12). Catalysed by 2,3-bisphosphoglycerate-independent phosphoglycerate mutase: BFG52_15540.
Step 5: 2-Phospho-D-glycerate <=> Phosphoenolpyruvate. 2-Phospho-D-glycerate <=> Phosphoenolpyruvate + H2O (R00658, EC 4.2.1.11). Catalysed by enolase 1/2/3: BFG52_06965.
Step 6: Phosphoenolpyruvate => Pyruvate. Reaction R00200. No gene is listed for this step.

## Tyrosine biosynthesis, chorismate => HPP => tyrosine (module M00025, partly present)
Step 1: Chorismate => Prephenate. Reaction R01715 (BFG52_10310), as in step 1 of module M00024.
Step 2: Prephenate => 3-(4-Hydroxyphenyl)pyruvate. Prephenate + NAD+ <=> 3-(4-Hydroxyphenyl)pyruvate + CO2 + NADH + H+ (R01728, EC 1.3.1.12). Catalysed by cyclohexadieny/prephenate dehydrogenase / 3-phosphoshikimate 1-carboxyvinyltransferase: BFG52_10305.
Step 3: 3-(4-Hydroxyphenyl)pyruvate => L-Tyrosine. L-Tyrosine + 2-Oxoglutarate <=> 3-(4-Hydroxyphenyl)pyruvate + L-Glutamate (R00734, EC 2.6.1.1, 2.6.1.57, 2.6.1.9). Catalysed by aspartate aminotransferase: BFG52_09940; histidinol-phosphate aminotransferase: BFG52_14100; aromatic-amino-acid transaminase: BFG52_16080.

## Isoleucine biosynthesis, pyruvate => 2-oxobutanoate (module M00535, partly present)
Step 1: Pyruvate => (R)-2-Methylmalate. Reaction R07399. No gene is listed for this step.
Step 2: (R)-2-Methylmalate => 2-Methylmaleate. (R)-2-Methylmalate <=> 2-Methylmaleate + H2O (R03896, EC 4.2.1.35). Catalysed by 3-isopropylmalate/(R)-2-methylmalate dehydratase large subunit: BFG52_01765; 3-isopropylmalate/(R)-2-methylmalate dehydratase small subunit: BFG52_01770.
Step 3: 2-Methylmaleate => D-erythro-3-Methylmalate. 2-Methylmaleate + H2O <=> D-erythro-3-Methylmalate (R03898, EC 4.2.1.35). Catalysed by 3-isopropylmalate/(R)-2-methylmalate dehydratase large subunit: BFG52_01765; 3-isopropylmalate/(R)-2-methylmalate dehydratase small subunit: BFG52_01770.
Step 4: D-erythro-3-Methylmalate => 2-Oxobutanoate. 2-Oxobutanoate + CO2 + NADH + H+ <=> D-erythro-3-Methylmalate + NAD+ (R00994, EC 1.1.1.85). Catalysed by 3-isopropylmalate dehydrogenase: BFG52_01780.

## Further reactions
L-Threonine => 2-Oxobutanoate. L-Threonine <=> 2-Oxobutanoate + Ammonia (R00996, EC 4.3.1.19). Catalysed by threonine dehydratase: BFG52_09315, BFG52_11840.
L-Methionine => S-Adenosyl-L-methionine. Orthophosphate + Diphosphate + S-Adenosyl-L-methionine <=> ATP + L-Methionine + H2O (R00177, EC 2.5.1.6). Catalysed by S-adenosylmethionine synthetase: BFG52_06800.
D-Fructose 1,6-bisphosphate <=> D-Glyceraldehyde 3-phosphate. D-Fructose 1,6-bisphosphate <=> Glycerone phosphate + D-Glyceraldehyde 3-phosphate (R01068, EC 4.1.2.13). Catalysed by fructose-bisphosphate aldolase, class II: BFG52_06400.
L-Arogenate => L-Phenylalanine. L-Arogenate <=> L-Phenylalanine + H2O + CO2 (R00691, EC 4.2.1.51). Catalysed by chorismate mutase / prephenate dehydratase: BFG52_10310.
D-Ribose 5-phosphate => 5-Phospho-alpha-D-ribose 1-diphosphate. ATP + D-Ribose 5-phosphate <=> AMP + 5-Phospho-alpha-D-ribose 1-diphosphate (R01049, EC 2.7.6.1). Catalysed by ribose-phosphate pyrophosphokinase: BFG52_04990, BFG52_09250.
L-Aspartate 4-semialdehyde => L-2,4-Diaminobutanoate. L-Glutamate + L-Aspartate 4-semialdehyde <=> 2-Oxoglutarate + L-2,4-Diaminobutanoate (R06977, EC 2.6.1.76). Catalysed by diaminobutyrate-2-oxoglutarate transaminase: BFG52_11955.
3-Methyl-2-oxobutanoic acid => alpha-Isopropylmalate. alpha-Isopropylmalate + CoA <=> Acetyl-CoA + 3-Methyl-2-oxobutanoic acid + H2O (R01213, EC 2.3.3.13). Catalysed by 2-isopropylmalate synthase: BFG52_14015, BFG52_14320.
alpha-Isopropylmalate => (2R,3S)-3-Isopropylmalate. (2R,3S)-3-Isopropylmalate <=> alpha-Isopropylmalate (R10170, EC 4.2.1.33). Catalysed by 3-isopropylmalate/(R)-2-methylmalate dehydratase large subunit: BFG52_01765; 3-isopropylmalate/(R)-2-methylmalate dehydratase small subunit: BFG52_01770.
(2R,3S)-3-Isopropylmalate => 4-Methyl-2-oxopentanoate. (2R,3S)-3-Isopropylmalate + NAD+ <=> 4-Methyl-2-oxopentanoate + CO2 + NADH + H+ (R10052, EC 1.1.1.85). Catalysed by 3-isopropylmalate dehydrogenase: BFG52_01780.
L-Aspartate <=> Oxaloacetate. L-Aspartate + 2-Oxoglutarate <=> Oxaloacetate + L-Glutamate (R00355, EC 2.6.1.1). Catalysed by aspartate aminotransferase: BFG52_09940.
L-Glutamate => L-Glutamine. ATP + L-Glutamate + Ammonia <=> ADP + Orthophosphate + L-Glutamine (R00253, EC 6.3.1.2). Catalysed by glutamine synthetase: BFG52_09130.
L-Glutamine => L-Glutamate. 2 L-Glutamate + NADP+ <=> L-Glutamine + 2-Oxoglutarate + NADPH + H+ (R00114, EC 1.4.1.13). Catalysed by glutamate synthase (NADPH) large chain: BFG52_02250; glutamate synthase (NADPH) small chain: BFG52_02255.
Glycine <=> L-Serine. 5,10-Methylenetetrahydrofolate + Glycine + H2O <=> Tetrahydrofolate + L-Serine (R00945, EC 2.1.2.1). Catalysed by glycine hydroxymethyltransferase: glyA (BFG52_04300).
L-Serine => Pyruvate. L-Serine <=> Pyruvate + Ammonia (R00220, EC 4.3.1.19). Catalysed by threonine dehydratase: BFG52_09315, BFG52_11840.
2-Oxoglutarate <=> L-Glutamate. L-Alanine + 2-Oxoglutarate <=> Pyruvate + L-Glutamate (R00258, EC 2.6.1.2). Catalysed by alanine-synthesizing transaminase: BFG52_08880.
(S)-1-Pyrroline-5-carboxylate => L-Proline. L-Proline + NAD+ <=> (S)-1-Pyrroline-5-carboxylate + NADH + H+ (R01248, EC 1.5.1.2). Catalysed by pyrroline-5-carboxylate reductase: BFG52_12835.
O-Phospho-L-serine => L-Cysteine. O-Phospho-L-serine + Hydrogen sulfide <=> L-Cysteine + Orthophosphate (R07274, EC 2.5.1.47). Catalysed by cysteine synthase: BFG52_08600.
O-Acetyl-L-serine => S-Sulfo-L-cysteine. O-Acetyl-L-serine + Thiosulfate <=> S-Sulfo-L-cysteine + Acetate (R03132, EC 2.5.1.144). Catalysed by S-sulfo-L-cysteine synthase (O-acetyl-L-serine-dependent): BFG52_13000.
L-Histidinol => L-Histidine. L-Histidinol + 2 NAD+ + H2O <=> L-Histidine + 2 NADH + 2 H+ (R01158, EC 1.1.1.23). Catalysed by histidinol dehydrogenase: BFG52_14105.
L-Leucine <=> 4-Methyl-2-oxopentanoate. L-Leucine + 2-Oxoglutarate <=> 4-Methyl-2-oxopentanoate + L-Glutamate (R01090, EC 2.6.1.42). Catalysed by branched-chain amino acid aminotransferase: BFG52_03215.

## Modules complete in this genome
Valine/isoleucine biosynthesis, pyruvate => valine / 2-oxobutanoate => isoleucine (M00019)
Serine biosynthesis, glycerate-3P => serine (M00020)
Cysteine biosynthesis, serine => cysteine (M00021)
Shikimate pathway, phosphoenolpyruvate + erythrose-4P => chorismate (M00022)
Tryptophan biosynthesis, chorismate => tryptophan (M00023)
Phenylalanine biosynthesis, chorismate => phenylpyruvate => phenylalanine (M00024)
Histidine biosynthesis, PRPP => histidine (M00026)
Ornithine biosynthesis, glutamate => ornithine (M00028)
Tyrosine biosynthesis, chorismate => arogenate => tyrosine (M00040)
Citrate cycle, first carbon oxidation, oxaloacetate => 2-oxoglutarate (M00010)
PRPP biosynthesis, ribose-5P => PRPP (M00005)
Pentose phosphate pathway, non-oxidative phase, fructose-6P => ribose-5P (M00007)
Proline biosynthesis, glutamate => proline (M00015)
Lysine biosynthesis, succinyl-DAP pathway, aspartate => lysine (M00016)
Threonine biosynthesis, aspartate => homoserine => threonine (M00018)
Isoleucine biosynthesis, threonine => 2-oxobutanoate => isoleucine (M00570)
Leucine biosynthesis, 2-oxoisovalerate => 2-oxoisocaproate (M00432)
Arginine biosynthesis, ornithine => arginine (M00844)
